A KEGG organism pathway
Organism: Anarhichas minor (spotted wolffish) (Eukaryotes > Animals > Fishes > other Teleostei)
The steps and any description are KEGG's general ones. This genome's genes are matched to them by orthology.
Only part of this genome's gene assignments is listed here.

[Reaction sequence 1 (genes listed for only part of it)]
1) Oxaloacetate + Acetyl-CoA => Citrate. Reaction R00351.
2) Citrate => Isocitrate. Citrate <=> cis-Aconitate + H2O (R01325, EC 4.2.1.3). Catalysed by aconitate hydratase: 142942425. Then: Isocitrate <=> cis-Aconitate + H2O (R01900, EC 4.2.1.3). Catalysed by aconitate hydratase: 142942425. Alternatively: Citrate <=> Isocitrate (R01324, EC 4.2.1.3). Catalysed by aconitate hydratase: 142942425.
3) Isocitrate => 2-Oxoglutarate. Isocitrate + NADP+ <=> Oxalosuccinate + NADPH + H+ (R01899, EC 1.1.1.42). Catalysed by isocitrate dehydrogenase: 142933545, idh2 (142947461), idh1 (142970127). Then: Oxalosuccinate <=> 2-Oxoglutarate + CO2 (R00268, EC 1.1.1.42). Catalysed by isocitrate dehydrogenase: 142933545, idh2, idh1. Alternatively: Isocitrate + NADP+ <=> 2-Oxoglutarate + CO2 + NADPH + H+ (R00267, EC 1.1.1.42). Catalysed by isocitrate dehydrogenase: 142933545, idh2, idh1. Alternatively: Isocitrate + NAD+ <=> 2-Oxoglutarate + CO2 + NADH + H+ (R00709, EC 1.1.1.41). Catalysed by isocitrate dehydrogenase (NAD+): 142940990, idh3a (142947498), idh3g (142954419), idh3b (142954773), 142955960.

[Reaction sequence 2]
1) Carbamoyl phosphate + L-Ornithine => L-Citrulline. Carbamoyl phosphate + L-Ornithine <=> Orthophosphate + L-Citrulline (R01398, EC 2.1.3.3). Catalysed by ornithine carbamoyltransferase: otc (142962613).
2) L-Citrulline + L-Aspartate => N-(L-Arginino)succinate. ATP + L-Citrulline + L-Aspartate <=> AMP + Diphosphate + N-(L-Arginino)succinate (R01954, EC 6.3.4.5). Catalysed by argininosuccinate synthase: ass1 (142945531).
3) N-(L-Arginino)succinate => L-Arginine + Fumarate. N-(L-Arginino)succinate <=> Fumarate + L-Arginine (R01086, EC 4.3.2.1). Catalysed by argininosuccinate lyase: asl (142959722).

[Reaction sequence 3 (genes listed for only part of it)]
1) Glycerone phosphate <=> D-Glyceraldehyde 3-phosphate. D-Glyceraldehyde 3-phosphate <=> Glycerone phosphate (R01015, EC 5.3.1.1). Catalysed by triosephosphate isomerase (TIM): tpi1b (142969382), tpi1a (142972100).
2) D-Glyceraldehyde 3-phosphate <=> 3-Phospho-D-glyceroyl phosphate. D-Glyceraldehyde 3-phosphate + Orthophosphate + NAD+ <=> 3-Phospho-D-glyceroyl phosphate + NADH + H+ (R01061, EC 1.2.1.12). Catalysed by glyceraldehyde 3-phosphate dehydrogenase (phosphorylating): 142931408, gapdh (142969531).
3) 3-Phospho-D-glyceroyl phosphate <=> 3-Phospho-D-glycerate. ATP + 3-Phospho-D-glycerate <=> ADP + 3-Phospho-D-glyceroyl phosphate (R01512, EC 2.7.2.3). Catalysed by phosphoglycerate kinase: pgk1 (142960264).
4) 3-Phospho-D-glycerate <=> 2-Phospho-D-glycerate. 2-Phospho-D-glycerate <=> 3-Phospho-D-glycerate (R01518, EC 5.4.2.11). Catalysed by 2,3-bisphosphoglycerate-dependent phosphoglycerate mutase: 142933026, 142948458.
5) 2-Phospho-D-glycerate <=> Phosphoenolpyruvate. Reaction R00658.
6) Phosphoenolpyruvate => Pyruvate. ATP + Pyruvate <=> ADP + Phosphoenolpyruvate (R00200, EC 2.7.1.40). Catalysed by pyruvate kinase: pkma (142933570), pkmb (142948062).

[Reaction sequence 4 (genes listed for only part of it)]
1) 3-Phospho-D-glycerate <=> 3-Phosphonooxypyruvate. Reaction R01513.
2) 3-Phosphonooxypyruvate <=> O-Phospho-L-serine. O-Phospho-L-serine + 2-Oxoglutarate <=> 3-Phosphonooxypyruvate + L-Glutamate (R04173, EC 2.6.1.52). Catalysed by phosphoserine aminotransferase: psat1 (142957314).
3) O-Phospho-L-serine => L-Serine. O-Phospho-L-serine + H2O <=> L-Serine + Orthophosphate (R00582, EC 3.1.3.3). Catalysed by phosphoserine phosphatase: psph (142959077).

[Reaction sequence 5 (genes listed for only part of it)]
1) L-Glutamate => L-Glutamyl 5-phosphate. ATP + L-Glutamate <=> ADP + L-Glutamyl 5-phosphate (R00239, EC 2.7.2.11). Catalysed by delta-1-pyrroline-5-carboxylate synthetase: 142932601, aldh18a1 (142951917).
2) L-Glutamyl 5-phosphate => L-Glutamate 5-semialdehyde. L-Glutamate 5-semialdehyde + Orthophosphate + NADP+ <=> L-Glutamyl 5-phosphate + NADPH + H+ (R03313, EC 1.2.1.41). Catalysed by delta-1-pyrroline-5-carboxylate synthetase: 142932601, aldh18a1.
3) L-Glutamate 5-semialdehyde => (S)-1-Pyrroline-5-carboxylate. L-Glutamate 5-semialdehyde <=> (S)-1-Pyrroline-5-carboxylate + H2O (R03314). Non-enzymatic.
4) (S)-1-Pyrroline-5-carboxylate => L-Proline. Reaction R01251.

[Further reactions]
L-Methionine => S-Adenosyl-L-methionine. Orthophosphate + Diphosphate + S-Adenosyl-L-methionine <=> ATP + L-Methionine + H2O (R00177, EC 2.5.1.6). Catalysed by S-adenosylmethionine synthetase: mat2al (142931636), mat1a (142932949), mat2aa (142947630), 142951412, mat2ab (142957310).
N-Acetylornithine => L-Ornithine. N-Acetylornithine + H2O <=> Acetate + L-Ornithine (R00669, EC 3.5.1.14). Catalysed by aminoacylase: 142970490.
L-Arginine => L-Ornithine + Urea. L-Arginine + H2O <=> L-Ornithine + Urea (R00551, EC 3.5.3.1). Catalysed by arginase: arg2 (142968741).
D-Ribulose 5-phosphate <=> D-Ribose 5-phosphate. D-Ribose 5-phosphate <=> D-Ribulose 5-phosphate (R01056, EC 5.3.1.6). Catalysed by ribose 5-phosphate isomerase A: rpia (142967805).
D-Fructose 6-phosphate <=> D-Fructose 1,6-bisphosphate. ATP + D-Fructose 6-phosphate <=> ADP + D-Fructose 1,6-bisphosphate (R00756, EC 2.7.1.11). Catalysed by 6-phosphofructokinase 1: pfkma (142949185), 142956442, pfkla (142968615), pfkmb (142970356), pfkpa (142971826).
D-Fructose 1,6-bisphosphate <=> D-Glyceraldehyde 3-phosphate. D-Fructose 1,6-bisphosphate <=> Glycerone phosphate + D-Glyceraldehyde 3-phosphate (R01068, EC 4.1.2.13). Catalysed by fructose-bisphosphate aldolase, class I: 142938667, aldoab (142951823), 142959457, aldocb (142959771), aldob (142962462).
Phenylpyruvate => L-Phenylalanine. L-Phenylalanine + 2-Oxoglutarate <=> Phenylpyruvate + L-Glutamate (R00694, EC 2.6.1.1). Catalysed by aspartate aminotransferase, mitochondrial: 142969965.
3-(4-Hydroxyphenyl)pyruvate => L-Tyrosine. L-Tyrosine + 2-Oxoglutarate <=> 3-(4-Hydroxyphenyl)pyruvate + L-Glutamate (R00734, EC 2.6.1.1). Catalysed by aspartate aminotransferase, mitochondrial: 142969965.
L-Serine + L-Homocysteine => L-Cystathionine. L-Serine + L-Homocysteine <=> L-Cystathionine + H2O (R01290, EC 4.2.1.22). Catalysed by cystathionine beta-synthase: cbsa (142952600).
D-Ribose 5-phosphate => 5-Phospho-alpha-D-ribose 1-diphosphate. ATP + D-Ribose 5-phosphate <=> AMP + 5-Phospho-alpha-D-ribose 1-diphosphate (R01049, EC 2.7.6.1). Catalysed by ribose-phosphate pyrophosphokinase: 142952589, prps1b (142962603).
L-Aspartate <=> Oxaloacetate. L-Aspartate + 2-Oxoglutarate <=> Oxaloacetate + L-Glutamate (R00355, EC 2.6.1.1). Catalysed by aspartate aminotransferase, mitochondrial: 142969965.
L-Aspartate => L-Asparagine. ATP + L-Aspartate + L-Glutamine + H2O <=> AMP + Diphosphate + L-Asparagine + L-Glutamate (R00578, EC 6.3.5.4). Catalysed by asparagine synthase (glutamine-hydrolysing): asns (142965079).
L-Glutamate => L-Glutamine. ATP + L-Glutamate + Ammonia <=> ADP + Orthophosphate + L-Glutamine (R00253, EC 6.3.1.2). Catalysed by glutamine synthetase: glulb (142935103), glula (142956253).
2-Oxoglutarate <=> L-Glutamate. L-Alanine + 2-Oxoglutarate <=> Pyruvate + L-Glutamate (R00258, EC 2.6.1.2). Catalysed by alanine transaminase: gpt (142956611).

The pathway described above: Biosynthesis of amino acids - Anarhichas minor (spotted wolffish)
KEGG pathway amir01230
Class: Pathway map

[Modules complete in this genome]
Citrate cycle, first carbon oxidation, oxaloacetate => 2-oxoglutarate (M00010)
PRPP biosynthesis, ribose-5P => PRPP (M00005)
Pentose phosphate pathway, non-oxidative phase, fructose-6P => ribose-5P (M00007)
Arginine biosynthesis, ornithine => arginine (M00844)
